One subsystem of Generic genome-scale metabolic model of Homo sapiens (jyryu3161/troppo), a genome-scale metabolic model of Homo sapiens: 2077 reactions and 445 genes (part 2 of 11).

- arachidonate [extracellular] -> arachidonate [cytosol]. HMR_0408, encoded by SLC27A6 or FABP3 or SLC27A1 or CD36 or SLC27A3 or FABP2 or FABP1 or FABP7 or FABP5 or SLC27A4 or FABP6 or FABP4 or FABP12 or FABP9. PMID 12883891, 12856180, 11023036, 1554704, 18021224, 4553030, 793184, 8725559, 8781017, 12739169. MetaNetX MNXR95918.
- arachidonate [extracellular] + HCO3- [cytosol] + S-glutathionyl-2-4-dinitrobenzene [cytosol] <-> arachidonate [cytosol] + HCO3- [extracellular] + S-glutathionyl-2-4-dinitrobenzene [extracellular]. HMR_6124, encoded by SLCO1B1. PMID 14579113, 11076396. MetaNetX MNXR106116.
- arachidonate [extracellular] + HCO3- [cytosol] + S-glutathionyl-ethacrynic acid [cytosol] <-> arachidonate [cytosol] + HCO3- [extracellular] + S-glutathionyl-ethacrynic acid [extracellular]. HMR_6125, encoded by SLCO1B1. PMID 14579113, 11076396. MetaNetX MNXR106117.
- arachidonate [extracellular] + GSH [cytosol] + HCO3- [cytosol] <-> arachidonate [cytosol] + GSH [extracellular] + HCO3- [extracellular]. HMR_6218, encoded by SLCO2A1. PMID 11076394, 11076396, 14579113. MetaNetX MNXR106210.
- arachidonate [cytosol] <-> arachidonate [nucleus]. HMR 0984, no gene assigned.
- arachidonate [cytosol] + ATP [cytosol] + H2O [cytosol] -> ADP [cytosol] + arachidonate [peroxisome] + H+ [cytosol] + Pi [cytosol]. ATP-Binding Cassette (ABC) Tcdb:3.A.1.203.3, encoded by ABCD1. PMID 18619829. MetaNetX MNXR105486.
- arachidonate [cytosol] + L-carnitine [endoplasmic reticulum] <-> arachidonate [endoplasmic reticulum] + L-carnitine [cytosol]. Utilized Transport, no gene assigned. PMID 17466261. MetaNetX MNXR106317.
- L-carnitine [cytosol] <-> L-carnitine [extracellular]. HMR_8676, encoded by SLC22A4 or SLC22A5. MetaNetX MNXR96910.
- L-carnitine [extracellular] + palmitolate [cytosol] <-> L-carnitine [cytosol] + palmitolate [extracellular]. Transport of Hexadecenoate (N-C16:1) via Carnitine Antiport (EC 2.7.8.27), no gene assigned. PMID 22041191.
- butyryl-CoA [mitochondria] + L-carnitine [cytosol] <-> butyryl-CoA [cytosol] + L-carnitine [mitochondria]. HMR_0158, encoded by ELOVL5 or AGPAT4 or PNPLA3 or TAFAZZIN or LPCAT3 or LPGAT1 or MBOAT7 or ESCO1 or MBOAT2 or EGFR or OXSM or AGPAT3 or SLC33A1 or ELOVL6 or ESCO2 or LPCAT4 or HYAL3 or ELOVL2. PMID 14598172, 6361812, 8132483. MetaNetX MNXR105470.
- L-carnitine [mitochondria] + palmitolate [cytosol] <-> L-carnitine [cytosol] + palmitolate [mitochondria]. Transport of Hexadecenoate (N-C16:1) via Carnitine Antiport, Mitochondrial (EC 2.7.1.91), no gene assigned. PMID 22041191.
- L-carnitine [cytosol] <-> L-carnitine [peroxisome]. HMR_3026, encoded by SLC22A5. PMID 10460205, 1296165, 16288981, 17466261, 2199597, 6219439, 6361812, 8353366.
- L-carnitine [cytosol] <-> L-carnitine [endoplasmic reticulum]. HMR_2777, encoded by SLC22A5. PMID 10460205, 1296165, 16288981, 17466261, 2199597, 6219439, 6361812, 8353366. MetaNetX MNXR96906.
- L-carnitine [endoplasmic reticulum] + oleate [cytosol] <-> L-carnitine [cytosol] + oleate [endoplasmic reticulum]. Utilized Transport, no gene assigned. PMID 17466261. MetaNetX MNXR106319.
- L-carnitine [endoplasmic reticulum] + stearidonic acid [cytosol] <-> L-carnitine [cytosol] + stearidonic acid [endoplasmic reticulum]. Utilized Transport, no gene assigned. PMID 17466261. MetaNetX MNXR106320.
- gamma-linolenate [endoplasmic reticulum] + L-carnitine [cytosol] -> gamma-linolenate [cytosol] + L-carnitine [endoplasmic reticulum]. Utilized Transport, no gene assigned. PMID 17466261. MetaNetX MNXR106322.
- ATP [cytosol] + gamma-linolenate [cytosol] + H2O [cytosol] -> ADP [cytosol] + gamma-linolenate [extracellular] + H+ [cytosol] + Pi [cytosol]. HMR_0403, encoded by ABCA1. PMID 16858612. MetaNetX MNXR105492.
- gamma-linolenate [extracellular] -> gamma-linolenate [cytosol]. HMR_0400, encoded by SLC27A6 or FABP3 or SLC27A1 or CD36 or SLC27A3 or FABP2 or FABP1 or FABP7 or FABP5 or SLC27A4 or FABP6 or FABP4 or FABP12 or FABP9. PMID 12883891, 12856180, 11023036, 1554704, 18021224, 4553030, 793184, 8725559, 8781017, 12739169. MetaNetX MNXR101114.
- L-carnitine [endoplasmic reticulum] + palmitolate [cytosol] <-> L-carnitine [cytosol] + palmitolate [endoplasmic reticulum]. Utilized Transport, no gene assigned. PMID 17466261. MetaNetX MNXR106324.
- palmitolate [extracellular] -> palmitolate [cytosol]. HMR_0225, encoded by SLC27A6 or FABP3 or SLC27A1 or CD36 or SLC27A3 or FABP2 or FABP1 or FABP7 or FABP5 or SLC27A4 or FABP6 or FABP4 or FABP12 or FABP9. PMID 12856180, 12883891, 11023036, 1554704, 18021224, 4553030, 793184, 8725559, 8781017, 12739169. MetaNetX MNXR99102.
- ATP [cytosol] + H2O [cytosol] + palmitolate [cytosol] -> ADP [cytosol] + H+ [cytosol] + palmitolate [extracellular] + Pi [cytosol]. HMR_0231, encoded by ABCA1. PMID 16858612. MetaNetX MNXR105495.
- GSH [cytosol] + HCO3- [cytosol] + noradrenaline [extracellular] <-> GSH [extracellular] + HCO3- [extracellular] + noradrenaline [cytosol]. HMR_6214, encoded by SLCO1A2 and SLCO1B3. PMID 14579113. MetaNetX MNXR106206.
- GSH [cytosol] + HCO3- [cytosol] + serotonin [extracellular] <-> GSH [extracellular] + HCO3- [extracellular] + serotonin [cytosol]. HMR_6215, encoded by SLCO1A2 and SLCO1B3. PMID 14579113. MetaNetX MNXR106207.
- GSH [cytosol] + HCO3- [cytosol] + LTD4 [extracellular] <-> GSH [extracellular] + HCO3- [extracellular] + LTD4 [cytosol]. HMR_6219, encoded by SLCO2A1. PMID 11076394, 11076396, 14579113. MetaNetX MNXR106211.
- 20-hydroxy-arachidonate [cytosol] + GSH [extracellular] + HCO3- [extracellular] <-> 20-hydroxy-arachidonate [extracellular] + GSH [cytosol] + HCO3- [cytosol]. HMR_6220, encoded by SLCO2A1. PMID 11076394, 11076396, 14579113. MetaNetX MNXR106212.
- 20-hydroxy-arachidonate [cytosol] + glutathionyl-leukotriene C4 [extracellular] + HCO3- [extracellular] <-> 20-hydroxy-arachidonate [extracellular] + glutathionyl-leukotriene C4 [cytosol] + HCO3- [cytosol]. HMR_6142, encoded by SLCO1B1. PMID 14579113, 11076396. MetaNetX MNXR106133.
- 20-hydroxy-arachidonate [cytosol] + HCO3- [extracellular] + S-glutathionyl-2-4-dinitrobenzene [extracellular] <-> 20-hydroxy-arachidonate [extracellular] + HCO3- [cytosol] + S-glutathionyl-2-4-dinitrobenzene [cytosol]. HMR_6143, encoded by SLCO1B1. PMID 14579113, 11076396. MetaNetX MNXR106134.
- 20-hydroxy-arachidonate [cytosol] + HCO3- [extracellular] + S-glutathionyl-ethacrynic acid [extracellular] <-> 20-hydroxy-arachidonate [extracellular] + HCO3- [cytosol] + S-glutathionyl-ethacrynic acid [cytosol]. HMR_6144, encoded by SLCO1B1. PMID 14579113, 11076396. MetaNetX MNXR106135.
- HCO3- [cytosol] + Na+ [cytosol] -> HCO3- [extracellular] + Na+ [extracellular]. HMR_5432, encoded by SLC4A7. MetaNetX MNXR100485.
- HCO3- [cytosol] + S-glutathionyl-2-4-dinitrobenzene [cytosol] + thyroxine [extracellular] <-> HCO3- [extracellular] + S-glutathionyl-2-4-dinitrobenzene [extracellular] + thyroxine [cytosol]. HMR_6112, encoded by SLCO1A2 and SLCO1B3. PMID 14579113, 11076396. MetaNetX MNXR106104.
- HCO3- [cytosol] + S-glutathionyl-ethacrynic acid [cytosol] + thyroxine [extracellular] <-> HCO3- [extracellular] + S-glutathionyl-ethacrynic acid [extracellular] + thyroxine [cytosol]. HMR_6113, encoded by SLCO1A2 and SLCO1B3. PMID 14579113, 11076396. MetaNetX MNXR106105.
- HCO3- [cytosol] + S-glutathionyl-2-4-dinitrobenzene [cytosol] + triiodothyronine [extracellular] <-> HCO3- [extracellular] + S-glutathionyl-2-4-dinitrobenzene [extracellular] + triiodothyronine [cytosol]. HMR_6115, encoded by SLCO1A2 and SLCO1B3. PMID 14579113, 11076396. MetaNetX MNXR106107.
- HCO3- [cytosol] + S-glutathionyl-ethacrynic acid [cytosol] + triiodothyronine [extracellular] <-> HCO3- [extracellular] + S-glutathionyl-ethacrynic acid [extracellular] + triiodothyronine [cytosol]. HMR_6116, encoded by SLCO1A2 and SLCO1B3. PMID 14579113, 11076396. MetaNetX MNXR106108.
- HCO3- [cytosol] + reverse triiodthyronine [extracellular] + S-glutathionyl-2-4-dinitrobenzene [cytosol] <-> HCO3- [extracellular] + reverse triiodthyronine [cytosol] + S-glutathionyl-2-4-dinitrobenzene [extracellular]. HMR_6118, encoded by SLCO1A2 and SLCO1B3. PMID 14579113, 11076396. MetaNetX MNXR106110.
- HCO3- [cytosol] + reverse triiodthyronine [extracellular] + S-glutathionyl-ethacrynic acid [cytosol] <-> HCO3- [extracellular] + reverse triiodthyronine [cytosol] + S-glutathionyl-ethacrynic acid [extracellular]. HMR_6119, encoded by SLCO1A2 and SLCO1B3. PMID 14579113, 11076396. MetaNetX MNXR106111.
- HCO3- [cytosol] + prostaglandin E2 [extracellular] + S-glutathionyl-2-4-dinitrobenzene [cytosol] <-> HCO3- [extracellular] + prostaglandin E2 [cytosol] + S-glutathionyl-2-4-dinitrobenzene [extracellular]. HMR_6121, encoded by SLCO1A2 and SLCO1B3. PMID 14579113, 11076396. MetaNetX MNXR106113.
- HCO3- [cytosol] + prostaglandin E2 [extracellular] + S-glutathionyl-ethacrynic acid [cytosol] <-> HCO3- [extracellular] + prostaglandin E2 [cytosol] + S-glutathionyl-ethacrynic acid [extracellular]. HMR_6122, encoded by SLCO1A2 and SLCO1B3. PMID 14579113, 11076396. MetaNetX MNXR106114.
- glutathionyl-leukotriene C4 [cytosol] + HCO3- [cytosol] + leukotriene C4 [extracellular] <-> glutathionyl-leukotriene C4 [extracellular] + HCO3- [extracellular] + leukotriene C4 [cytosol]. HMR_6126, encoded by SLCO1B1. PMID 14579113, 11076396. MetaNetX MNXR106118.
- estrone 3-sulfate [extracellular] + glutathionyl-leukotriene C4 [cytosol] + HCO3- [cytosol] <-> estrone 3-sulfate [cytosol] + glutathionyl-leukotriene C4 [extracellular] + HCO3- [extracellular]. HMR_6130, encoded by SLCO1B1. PMID 14579113, 11076396. MetaNetX MNXR106121.
- estrone 3-sulfate [extracellular] + HCO3- [cytosol] + S-glutathionyl-2-4-dinitrobenzene [cytosol] <-> estrone 3-sulfate [cytosol] + HCO3- [extracellular] + S-glutathionyl-2-4-dinitrobenzene [extracellular]. HMR_6131, encoded by SLCO1B1. PMID 14579113, 11076396. MetaNetX MNXR106122.
- estrone 3-sulfate [extracellular] + HCO3- [cytosol] + S-glutathionyl-ethacrynic acid [cytosol] <-> estrone 3-sulfate [cytosol] + HCO3- [extracellular] + S-glutathionyl-ethacrynic acid [extracellular]. HMR_6132, encoded by SLCO1B1. PMID 14579113, 11076396. MetaNetX MNXR106123.
- HCO3- [cytosol] + leukotriene C4 [extracellular] + S-glutathionyl-2-4-dinitrobenzene [cytosol] <-> HCO3- [extracellular] + leukotriene C4 [cytosol] + S-glutathionyl-2-4-dinitrobenzene [extracellular]. HMR_6127, encoded by SLCO1B1. PMID 14579113, 11076396. MetaNetX MNXR106119.
- HCO3- [cytosol] + leukotriene C4 [extracellular] + S-glutathionyl-ethacrynic acid [cytosol] <-> HCO3- [extracellular] + leukotriene C4 [cytosol] + S-glutathionyl-ethacrynic acid [extracellular]. HMR_6128, encoded by SLCO1B1. PMID 14579113, 11076396. MetaNetX MNXR106120.
- dehydroepiandrosterone sulfate [extracellular] + glutathionyl-leukotriene C4 [cytosol] + HCO3- [cytosol] <-> dehydroepiandrosterone sulfate [cytosol] + glutathionyl-leukotriene C4 [extracellular] + HCO3- [extracellular]. HMR_6133, encoded by SLCO1B1. PMID 14579113, 11076396. MetaNetX MNXR106124.
- dehydroepiandrosterone sulfate [extracellular] + HCO3- [cytosol] + S-glutathionyl-ethacrynic acid [cytosol] <-> dehydroepiandrosterone sulfate [cytosol] + HCO3- [extracellular] + S-glutathionyl-ethacrynic acid [extracellular]. HMR_6135, encoded by SLCO1B1. PMID 14579113, 11076396. MetaNetX MNXR106126.
- glutathionyl-leukotriene C4 [cytosol] + HCO3- [cytosol] + LTD4 [extracellular] <-> glutathionyl-leukotriene C4 [extracellular] + HCO3- [extracellular] + LTD4 [cytosol]. HMR_6139, encoded by SLCO1B1. PMID 14579113, 11076396. MetaNetX MNXR106130.
- glutathionyl-leukotriene C4 [cytosol] + HCO3- [cytosol] + leukotriene A4 [extracellular] <-> glutathionyl-leukotriene C4 [extracellular] + HCO3- [extracellular] + leukotriene A4 [cytosol]. HMR_6148, encoded by SLCO1B1. PMID 14579113, 11076396. MetaNetX MNXR106139.
- glutathionyl-leukotriene C4 [cytosol] + HCO3- [cytosol] + leukotriene B4 [extracellular] <-> glutathionyl-leukotriene C4 [extracellular] + HCO3- [extracellular] + leukotriene B4 [cytosol]. HMR_6151, encoded by SLCO1B1. PMID 14579113, 11076396. MetaNetX MNXR106142.
- glutathionyl-leukotriene C4 [cytosol] + HCO3- [cytosol] + leukotriene E4 [extracellular] <-> glutathionyl-leukotriene C4 [extracellular] + HCO3- [extracellular] + leukotriene E4 [cytosol]. HMR_6154, encoded by SLCO1B1. PMID 14579113, 11076396. MetaNetX MNXR106145.
- glutathionyl-leukotriene C4 [cytosol] + HCO3- [cytosol] + leukotriene F4 [extracellular] <-> glutathionyl-leukotriene C4 [extracellular] + HCO3- [extracellular] + leukotriene F4 [cytosol]. HMR_6157, encoded by SLCO1B1. PMID 14579113, 11076396. MetaNetX MNXR106148.
- glutathionyl-leukotriene C4 [cytosol] + HCO3- [cytosol] + prostaglandin A1 [extracellular] <-> glutathionyl-leukotriene C4 [extracellular] + HCO3- [extracellular] + prostaglandin A1 [cytosol]. HMR_6163, encoded by SLCO1B1. PMID 14579113, 11076396. MetaNetX MNXR106154.
- glutathionyl-leukotriene C4 [cytosol] + HCO3- [cytosol] + prostaglandin A2 [extracellular] <-> glutathionyl-leukotriene C4 [extracellular] + HCO3- [extracellular] + prostaglandin A2 [cytosol]. HMR_6166, encoded by SLCO1B1. PMID 14579113, 11076396. MetaNetX MNXR106157.
- glutathionyl-leukotriene C4 [cytosol] + HCO3- [cytosol] + prostaglandin B1 [extracellular] <-> glutathionyl-leukotriene C4 [extracellular] + HCO3- [extracellular] + prostaglandin B1 [cytosol]. HMR_6169, encoded by SLCO1B1. PMID 14579113, 11076396. MetaNetX MNXR106160.
- glutathionyl-leukotriene C4 [cytosol] + HCO3- [cytosol] + prostaglandin B2 [extracellular] <-> glutathionyl-leukotriene C4 [extracellular] + HCO3- [extracellular] + prostaglandin B2 [cytosol]. HMR_6172, encoded by SLCO1B1. PMID 14579113, 11076396. MetaNetX MNXR106163.
- glutathionyl-leukotriene C4 [cytosol] + HCO3- [cytosol] + prostaglandin C1 [extracellular] <-> glutathionyl-leukotriene C4 [extracellular] + HCO3- [extracellular] + prostaglandin C1 [cytosol]. HMR_6175, encoded by SLCO1B1. PMID 14579113, 11076396. MetaNetX MNXR106166.
- glutathionyl-leukotriene C4 [cytosol] + HCO3- [cytosol] + prostaglandin C2 [extracellular] <-> glutathionyl-leukotriene C4 [extracellular] + HCO3- [extracellular] + prostaglandin C2 [cytosol]. HMR_6178, encoded by SLCO1B1. PMID 14579113, 11076396. MetaNetX MNXR106169.
- glutathionyl-leukotriene C4 [cytosol] + HCO3- [cytosol] + prostaglandin D1 [extracellular] <-> glutathionyl-leukotriene C4 [extracellular] + HCO3- [extracellular] + prostaglandin D1 [cytosol]. HMR_6181, encoded by SLCO1B1. PMID 14579113, 11076396. MetaNetX MNXR106172.
- glutathionyl-leukotriene C4 [cytosol] + HCO3- [cytosol] + prostaglandin D2 [extracellular] <-> glutathionyl-leukotriene C4 [extracellular] + HCO3- [extracellular] + prostaglandin D2 [cytosol]. HMR_6184, encoded by SLCO1B1. PMID 14579113, 11076396. MetaNetX MNXR106175.
- glutathionyl-leukotriene C4 [cytosol] + HCO3- [cytosol] + prostaglandin D3 [extracellular] <-> glutathionyl-leukotriene C4 [extracellular] + HCO3- [extracellular] + prostaglandin D3 [cytosol]. HMR_6187, encoded by SLCO1B1. PMID 14579113, 11076396. MetaNetX MNXR106178.
- glutathionyl-leukotriene C4 [cytosol] + HCO3- [cytosol] + prostaglandin E1 [extracellular] <-> glutathionyl-leukotriene C4 [extracellular] + HCO3- [extracellular] + prostaglandin E1 [cytosol]. HMR_6190, encoded by SLCO1B1. PMID 14579113, 11076396. MetaNetX MNXR106181.
- glutathionyl-leukotriene C4 [cytosol] + HCO3- [cytosol] + prostaglandin E3 [extracellular] <-> glutathionyl-leukotriene C4 [extracellular] + HCO3- [extracellular] + prostaglandin E3 [cytosol]. HMR_6193, encoded by SLCO1B1. PMID 14579113, 11076396. MetaNetX MNXR106184.
- glutathionyl-leukotriene C4 [cytosol] + HCO3- [cytosol] + prostaglandin F1alpha [extracellular] <-> glutathionyl-leukotriene C4 [extracellular] + HCO3- [extracellular] + prostaglandin F1alpha [cytosol]. HMR_6196, encoded by SLCO1B1. PMID 14579113, 11076396. MetaNetX MNXR106187.
- glutathionyl-leukotriene C4 [cytosol] + HCO3- [cytosol] + prostaglandin F2beta [extracellular] <-> glutathionyl-leukotriene C4 [extracellular] + HCO3- [extracellular] + prostaglandin F2beta [cytosol]. HMR_6202, encoded by SLCO1B1. PMID 14579113, 11076396. MetaNetX MNXR106193.
- glutathionyl-leukotriene C4 [cytosol] + HCO3- [cytosol] + prostaglandin G2 [extracellular] <-> glutathionyl-leukotriene C4 [extracellular] + HCO3- [extracellular] + prostaglandin G2 [cytosol]. HMR_6205, encoded by SLCO1B1. PMID 14579113, 11076396. MetaNetX MNXR106196.
- glutathionyl-leukotriene C4 [cytosol] + HCO3- [cytosol] + prostaglandin I2 [extracellular] <-> glutathionyl-leukotriene C4 [extracellular] + HCO3- [extracellular] + prostaglandin I2 [cytosol]. HMR_6211, encoded by SLCO1B1. PMID 14579113, 11076396. MetaNetX MNXR106202.
- HCO3- [cytosol] + LTD4 [extracellular] + S-glutathionyl-2-4-dinitrobenzene [cytosol] <-> HCO3- [extracellular] + LTD4 [cytosol] + S-glutathionyl-2-4-dinitrobenzene [extracellular]. HMR_6140, encoded by SLCO1B1. PMID 14579113, 11076396. MetaNetX MNXR106131.
- HCO3- [cytosol] + LTD4 [extracellular] + S-glutathionyl-ethacrynic acid [cytosol] <-> HCO3- [extracellular] + LTD4 [cytosol] + S-glutathionyl-ethacrynic acid [extracellular]. HMR_6141, encoded by SLCO1B1. PMID 14579113, 11076396. MetaNetX MNXR106132.
- HCO3- [cytosol] + S-glutathionyl-2-4-dinitrobenzene [cytosol] + thromboxane B2 [extracellular] <-> HCO3- [extracellular] + S-glutathionyl-2-4-dinitrobenzene [extracellular] + thromboxane B2 [cytosol]. HMR_6146, encoded by SLCO1B1. PMID 14579113, 11076396. MetaNetX MNXR106137.
- HCO3- [cytosol] + S-glutathionyl-ethacrynic acid [cytosol] + thromboxane B2 [extracellular] <-> HCO3- [extracellular] + S-glutathionyl-ethacrynic acid [extracellular] + thromboxane B2 [cytosol]. HMR_6147, encoded by SLCO1B1. PMID 14579113, 11076396. MetaNetX MNXR106138.
- HCO3- [cytosol] + leukotriene A4 [extracellular] + S-glutathionyl-2-4-dinitrobenzene [cytosol] <-> HCO3- [extracellular] + leukotriene A4 [cytosol] + S-glutathionyl-2-4-dinitrobenzene [extracellular]. HMR_6149, encoded by SLCO1B1. PMID 14579113, 11076396. MetaNetX MNXR106140.
- HCO3- [cytosol] + leukotriene A4 [extracellular] + S-glutathionyl-ethacrynic acid [cytosol] <-> HCO3- [extracellular] + leukotriene A4 [cytosol] + S-glutathionyl-ethacrynic acid [extracellular]. HMR_6150, encoded by SLCO1B1. PMID 14579113, 11076396. MetaNetX MNXR106141.
- HCO3- [cytosol] + leukotriene B4 [extracellular] + S-glutathionyl-2-4-dinitrobenzene [cytosol] <-> HCO3- [extracellular] + leukotriene B4 [cytosol] + S-glutathionyl-2-4-dinitrobenzene [extracellular]. HMR_6152, encoded by SLCO1B1. PMID 14579113, 11076396. MetaNetX MNXR106143.
- HCO3- [cytosol] + leukotriene B4 [extracellular] + S-glutathionyl-ethacrynic acid [cytosol] <-> HCO3- [extracellular] + leukotriene B4 [cytosol] + S-glutathionyl-ethacrynic acid [extracellular]. HMR_6153, encoded by SLCO1B1. PMID 14579113, 11076396. MetaNetX MNXR106144.
- HCO3- [cytosol] + leukotriene E4 [extracellular] + S-glutathionyl-2-4-dinitrobenzene [cytosol] <-> HCO3- [extracellular] + leukotriene E4 [cytosol] + S-glutathionyl-2-4-dinitrobenzene [extracellular]. HMR_6155, encoded by SLCO1B1. PMID 14579113, 11076396. MetaNetX MNXR106146.
- HCO3- [cytosol] + leukotriene E4 [extracellular] + S-glutathionyl-ethacrynic acid [cytosol] <-> HCO3- [extracellular] + leukotriene E4 [cytosol] + S-glutathionyl-ethacrynic acid [extracellular]. HMR_6156, encoded by SLCO1B1. PMID 14579113, 11076396. MetaNetX MNXR106147.
- HCO3- [cytosol] + leukotriene F4 [extracellular] + S-glutathionyl-2-4-dinitrobenzene [cytosol] <-> HCO3- [extracellular] + leukotriene F4 [cytosol] + S-glutathionyl-2-4-dinitrobenzene [extracellular]. HMR_6158, encoded by SLCO1B1. PMID 14579113, 11076396. MetaNetX MNXR106149.
- HCO3- [cytosol] + leukotriene F4 [extracellular] + S-glutathionyl-ethacrynic acid [cytosol] <-> HCO3- [extracellular] + leukotriene F4 [cytosol] + S-glutathionyl-ethacrynic acid [extracellular]. HMR_6159, encoded by SLCO1B1. PMID 14579113, 11076396. MetaNetX MNXR106150.
- HCO3- [cytosol] + prostaglandin A1 [extracellular] + S-glutathionyl-2-4-dinitrobenzene [cytosol] <-> HCO3- [extracellular] + prostaglandin A1 [cytosol] + S-glutathionyl-2-4-dinitrobenzene [extracellular]. HMR_6164, encoded by SLCO1B1. PMID 14579113, 11076396. MetaNetX MNXR106155.
- HCO3- [cytosol] + prostaglandin A1 [extracellular] + S-glutathionyl-ethacrynic acid [cytosol] <-> HCO3- [extracellular] + prostaglandin A1 [cytosol] + S-glutathionyl-ethacrynic acid [extracellular]. HMR_6165, encoded by SLCO1B1. PMID 14579113, 11076396. MetaNetX MNXR106156.
- HCO3- [cytosol] + prostaglandin A2 [extracellular] + S-glutathionyl-2-4-dinitrobenzene [cytosol] <-> HCO3- [extracellular] + prostaglandin A2 [cytosol] + S-glutathionyl-2-4-dinitrobenzene [extracellular]. HMR_6167, encoded by SLCO1B1. PMID 14579113, 11076396. MetaNetX MNXR106158.
- HCO3- [cytosol] + prostaglandin A2 [extracellular] + S-glutathionyl-ethacrynic acid [cytosol] <-> HCO3- [extracellular] + prostaglandin A2 [cytosol] + S-glutathionyl-ethacrynic acid [extracellular]. HMR_6168, encoded by SLCO1B1. PMID 14579113, 11076396. MetaNetX MNXR106159.
- HCO3- [cytosol] + prostaglandin B1 [extracellular] + S-glutathionyl-2-4-dinitrobenzene [cytosol] <-> HCO3- [extracellular] + prostaglandin B1 [cytosol] + S-glutathionyl-2-4-dinitrobenzene [extracellular]. HMR_6170, encoded by SLCO1B1. PMID 14579113, 11076396. MetaNetX MNXR106161.
- HCO3- [cytosol] + prostaglandin B1 [extracellular] + S-glutathionyl-ethacrynic acid [cytosol] <-> HCO3- [extracellular] + prostaglandin B1 [cytosol] + S-glutathionyl-ethacrynic acid [extracellular]. HMR_6171, encoded by SLCO1B1. PMID 14579113, 11076396. MetaNetX MNXR106162.
- HCO3- [cytosol] + prostaglandin B2 [extracellular] + S-glutathionyl-2-4-dinitrobenzene [cytosol] <-> HCO3- [extracellular] + prostaglandin B2 [cytosol] + S-glutathionyl-2-4-dinitrobenzene [extracellular]. HMR_6173, encoded by SLCO1B1. PMID 14579113, 11076396. MetaNetX MNXR106164.
- HCO3- [cytosol] + prostaglandin B2 [extracellular] + S-glutathionyl-ethacrynic acid [cytosol] <-> HCO3- [extracellular] + prostaglandin B2 [cytosol] + S-glutathionyl-ethacrynic acid [extracellular]. HMR_6174, encoded by SLCO1B1. PMID 14579113, 11076396. MetaNetX MNXR106165.
- HCO3- [cytosol] + prostaglandin C1 [extracellular] + S-glutathionyl-2-4-dinitrobenzene [cytosol] <-> HCO3- [extracellular] + prostaglandin C1 [cytosol] + S-glutathionyl-2-4-dinitrobenzene [extracellular]. HMR_6176, encoded by SLCO1B1. PMID 14579113, 11076396. MetaNetX MNXR106167.
- HCO3- [cytosol] + prostaglandin C1 [extracellular] + S-glutathionyl-ethacrynic acid [cytosol] <-> HCO3- [extracellular] + prostaglandin C1 [cytosol] + S-glutathionyl-ethacrynic acid [extracellular]. HMR_6177, encoded by SLCO1B1. PMID 14579113, 11076396. MetaNetX MNXR106168.
- HCO3- [cytosol] + prostaglandin C2 [extracellular] + S-glutathionyl-ethacrynic acid [cytosol] <-> HCO3- [extracellular] + prostaglandin C2 [cytosol] + S-glutathionyl-ethacrynic acid [extracellular]. HMR_6180, encoded by SLCO1B1. PMID 14579113, 11076396. MetaNetX MNXR106171.
- HCO3- [cytosol] + prostaglandin D1 [extracellular] + S-glutathionyl-2-4-dinitrobenzene [cytosol] <-> HCO3- [extracellular] + prostaglandin D1 [cytosol] + S-glutathionyl-2-4-dinitrobenzene [extracellular]. HMR_6182, encoded by SLCO1B1. PMID 14579113, 11076396. MetaNetX MNXR106173.
- HCO3- [cytosol] + prostaglandin D1 [extracellular] + S-glutathionyl-ethacrynic acid [cytosol] <-> HCO3- [extracellular] + prostaglandin D1 [cytosol] + S-glutathionyl-ethacrynic acid [extracellular]. HMR_6183, encoded by SLCO1B1. PMID 14579113, 11076396. MetaNetX MNXR106174.
- HCO3- [cytosol] + prostaglandin D2 [extracellular] + S-glutathionyl-2-4-dinitrobenzene [cytosol] <-> HCO3- [extracellular] + prostaglandin D2 [cytosol] + S-glutathionyl-2-4-dinitrobenzene [extracellular]. HMR_6185, encoded by SLCO1B1. PMID 14579113, 11076396. MetaNetX MNXR106176.
- HCO3- [cytosol] + prostaglandin D2 [extracellular] + S-glutathionyl-ethacrynic acid [cytosol] <-> HCO3- [extracellular] + prostaglandin D2 [cytosol] + S-glutathionyl-ethacrynic acid [extracellular]. HMR_6186, encoded by SLCO1B1. PMID 14579113, 11076396. MetaNetX MNXR106177.
- HCO3- [cytosol] + prostaglandin D3 [extracellular] + S-glutathionyl-2-4-dinitrobenzene [cytosol] <-> HCO3- [extracellular] + prostaglandin D3 [cytosol] + S-glutathionyl-2-4-dinitrobenzene [extracellular]. HMR_6188, encoded by SLCO1B1. PMID 14579113, 11076396. MetaNetX MNXR106179.
- HCO3- [cytosol] + prostaglandin D3 [extracellular] + S-glutathionyl-ethacrynic acid [cytosol] <-> HCO3- [extracellular] + prostaglandin D3 [cytosol] + S-glutathionyl-ethacrynic acid [extracellular]. HMR_6189, encoded by SLCO1B1. PMID 14579113, 11076396. MetaNetX MNXR106180.
- HCO3- [cytosol] + prostaglandin E1 [extracellular] + S-glutathionyl-2-4-dinitrobenzene [cytosol] <-> HCO3- [extracellular] + prostaglandin E1 [cytosol] + S-glutathionyl-2-4-dinitrobenzene [extracellular]. HMR_6191, encoded by SLCO1B1. PMID 14579113, 11076396. MetaNetX MNXR106182.
- HCO3- [cytosol] + prostaglandin E1 [extracellular] + S-glutathionyl-ethacrynic acid [cytosol] <-> HCO3- [extracellular] + prostaglandin E1 [cytosol] + S-glutathionyl-ethacrynic acid [extracellular]. HMR_6192, encoded by SLCO1B1. PMID 14579113, 11076396. MetaNetX MNXR106183.
- HCO3- [cytosol] + prostaglandin E3 [extracellular] + S-glutathionyl-2-4-dinitrobenzene [cytosol] <-> HCO3- [extracellular] + prostaglandin E3 [cytosol] + S-glutathionyl-2-4-dinitrobenzene [extracellular]. HMR_6194, encoded by SLCO1B1. PMID 14579113, 11076396. MetaNetX MNXR106185.
- HCO3- [cytosol] + prostaglandin E3 [extracellular] + S-glutathionyl-ethacrynic acid [cytosol] <-> HCO3- [extracellular] + prostaglandin E3 [cytosol] + S-glutathionyl-ethacrynic acid [extracellular]. HMR_6195, encoded by SLCO1B1. PMID 14579113, 11076396. MetaNetX MNXR106186.
- HCO3- [cytosol] + prostaglandin F1alpha [extracellular] + S-glutathionyl-ethacrynic acid [cytosol] <-> HCO3- [extracellular] + prostaglandin F1alpha [cytosol] + S-glutathionyl-ethacrynic acid [extracellular]. HMR_6198, encoded by SLCO1B1. PMID 14579113, 11076396. MetaNetX MNXR106189.
- HCO3- [cytosol] + prostaglandin F2alpha [extracellular] + S-glutathionyl-ethacrynic acid [cytosol] <-> HCO3- [extracellular] + prostaglandin F2alpha [cytosol] + S-glutathionyl-ethacrynic acid [extracellular]. HMR_6201, encoded by SLCO1B1. PMID 14579113, 11076396. MetaNetX MNXR106192.
- HCO3- [cytosol] + prostaglandin F2beta [extracellular] + S-glutathionyl-2-4-dinitrobenzene [cytosol] <-> HCO3- [extracellular] + prostaglandin F2beta [cytosol] + S-glutathionyl-2-4-dinitrobenzene [extracellular]. HMR_6203, encoded by SLCO1B1. PMID 14579113, 11076396. MetaNetX MNXR106194.
- HCO3- [cytosol] + prostaglandin F2beta [extracellular] + S-glutathionyl-ethacrynic acid [cytosol] <-> HCO3- [extracellular] + prostaglandin F2beta [cytosol] + S-glutathionyl-ethacrynic acid [extracellular]. HMR_6204, encoded by SLCO1B1. PMID 14579113, 11076396. MetaNetX MNXR106195.
- HCO3- [cytosol] + prostaglandin G2 [extracellular] + S-glutathionyl-2-4-dinitrobenzene [cytosol] <-> HCO3- [extracellular] + prostaglandin G2 [cytosol] + S-glutathionyl-2-4-dinitrobenzene [extracellular]. HMR_6206, encoded by SLCO1B1. PMID 14579113, 11076396. MetaNetX MNXR106197.
- HCO3- [cytosol] + prostaglandin G2 [extracellular] + S-glutathionyl-ethacrynic acid [cytosol] <-> HCO3- [extracellular] + prostaglandin G2 [cytosol] + S-glutathionyl-ethacrynic acid [extracellular]. HMR_6207, encoded by SLCO1B1. PMID 14579113, 11076396. MetaNetX MNXR106198.
- HCO3- [cytosol] + prostaglandin H2 [extracellular] + S-glutathionyl-2-4-dinitrobenzene [cytosol] <-> HCO3- [extracellular] + prostaglandin H2 [cytosol] + S-glutathionyl-2-4-dinitrobenzene [extracellular]. HMR_6209, encoded by SLCO1B1. PMID 14579113, 11076396. MetaNetX MNXR106200.
- HCO3- [cytosol] + prostaglandin H2 [extracellular] + S-glutathionyl-ethacrynic acid [cytosol] <-> HCO3- [extracellular] + prostaglandin H2 [cytosol] + S-glutathionyl-ethacrynic acid [extracellular]. HMR_6210, encoded by SLCO1B1. PMID 14579113, 11076396. MetaNetX MNXR106201.
- HCO3- [cytosol] + prostaglandin I2 [extracellular] + S-glutathionyl-2-4-dinitrobenzene [cytosol] <-> HCO3- [extracellular] + prostaglandin I2 [cytosol] + S-glutathionyl-2-4-dinitrobenzene [extracellular]. HMR_6212, encoded by SLCO1B1. PMID 14579113, 11076396. MetaNetX MNXR106203.
- HCO3- [cytosol] + prostaglandin I2 [extracellular] + S-glutathionyl-ethacrynic acid [cytosol] <-> HCO3- [extracellular] + prostaglandin I2 [cytosol] + S-glutathionyl-ethacrynic acid [extracellular]. HMR_6213, encoded by SLCO1B1. PMID 14579113, 11076396. MetaNetX MNXR106204.
- GSH [cytosol] + HCO3- [cytosol] + leukotriene A4 [extracellular] <-> GSH [extracellular] + HCO3- [extracellular] + leukotriene A4 [cytosol]. HMR_6221, encoded by SLCO2A1. PMID 11076394, 11076396, 14579113. MetaNetX MNXR106213.
- GSH [cytosol] + HCO3- [cytosol] + leukotriene B4 [extracellular] <-> GSH [extracellular] + HCO3- [extracellular] + leukotriene B4 [cytosol]. HMR_6222, encoded by SLCO2A1. PMID 11076394, 11076396, 14579113. MetaNetX MNXR106214.
- GSH [cytosol] + HCO3- [cytosol] + leukotriene F4 [extracellular] <-> GSH [extracellular] + HCO3- [extracellular] + leukotriene F4 [cytosol]. HMR_6223, encoded by SLCO2A1. PMID 11076394, 11076396, 14579113. MetaNetX MNXR106215.
- GSH [cytosol] + HCO3- [cytosol] + prostaglandin A1 [extracellular] <-> GSH [extracellular] + HCO3- [extracellular] + prostaglandin A1 [cytosol]. HMR_6224, encoded by SLCO2A1. PMID 11076394, 11076396, 14579113. MetaNetX MNXR106216.
- GSH [cytosol] + HCO3- [cytosol] + prostaglandin A2 [extracellular] <-> GSH [extracellular] + HCO3- [extracellular] + prostaglandin A2 [cytosol]. HMR_6225, encoded by SLCO2A1. PMID 11076394, 11076396, 14579113. MetaNetX MNXR106217.
- GSH [cytosol] + HCO3- [cytosol] + prostaglandin B1 [extracellular] <-> GSH [extracellular] + HCO3- [extracellular] + prostaglandin B1 [cytosol]. HMR_6226, encoded by SLCO2A1. PMID 11076394, 11076396, 14579113. MetaNetX MNXR106218.
- GSH [cytosol] + HCO3- [cytosol] + prostaglandin B2 [extracellular] <-> GSH [extracellular] + HCO3- [extracellular] + prostaglandin B2 [cytosol]. HMR_6227, encoded by SLCO2A1. PMID 11076394, 11076396, 14579113. MetaNetX MNXR106219.
- GSH [cytosol] + HCO3- [cytosol] + prostaglandin C1 [extracellular] <-> GSH [extracellular] + HCO3- [extracellular] + prostaglandin C1 [cytosol]. HMR_6228, encoded by SLCO2A1. PMID 11076394, 11076396, 14579113. MetaNetX MNXR106220.
- GSH [cytosol] + HCO3- [cytosol] + prostaglandin C2 [extracellular] <-> GSH [extracellular] + HCO3- [extracellular] + prostaglandin C2 [cytosol]. HMR_6229, encoded by SLCO2A1. PMID 11076394, 11076396, 14579113. MetaNetX MNXR106221.
- GSH [cytosol] + HCO3- [cytosol] + prostaglandin D1 [extracellular] <-> GSH [extracellular] + HCO3- [extracellular] + prostaglandin D1 [cytosol]. HMR_6230, encoded by SLCO2A1. PMID 11076394, 11076396, 14579113. MetaNetX MNXR106222.
- GSH [cytosol] + HCO3- [cytosol] + prostaglandin D2 [extracellular] <-> GSH [extracellular] + HCO3- [extracellular] + prostaglandin D2 [cytosol]. HMR_6231, encoded by SLCO2A1. PMID 11076394, 11076396, 14579113. MetaNetX MNXR106223.
- GSH [cytosol] + HCO3- [cytosol] + prostaglandin D3 [extracellular] <-> GSH [extracellular] + HCO3- [extracellular] + prostaglandin D3 [cytosol]. HMR_6232, encoded by SLCO2A1. PMID 11076394, 11076396, 14579113. MetaNetX MNXR106224.
- GSH [cytosol] + HCO3- [cytosol] + prostaglandin E1 [extracellular] <-> GSH [extracellular] + HCO3- [extracellular] + prostaglandin E1 [cytosol]. HMR_6233, encoded by SLCO2A1. PMID 11076394, 11076396, 14579113. MetaNetX MNXR106225.
- GSH [cytosol] + HCO3- [cytosol] + prostaglandin E3 [extracellular] <-> GSH [extracellular] + HCO3- [extracellular] + prostaglandin E3 [cytosol]. HMR_6234, encoded by SLCO2A1. PMID 11076394, 11076396, 14579113. MetaNetX MNXR106226.
- GSH [cytosol] + HCO3- [cytosol] + prostaglandin F1alpha [extracellular] <-> GSH [extracellular] + HCO3- [extracellular] + prostaglandin F1alpha [cytosol]. HMR_6235, encoded by SLCO2A1. PMID 11076394, 11076396, 14579113. MetaNetX MNXR106227.
- GSH [cytosol] + HCO3- [cytosol] + prostaglandin F2alpha [extracellular] <-> GSH [extracellular] + HCO3- [extracellular] + prostaglandin F2alpha [cytosol]. HMR_6236, encoded by SLCO2A1. PMID 11076394, 11076396, 14579113. MetaNetX MNXR106228.
- GSH [cytosol] + HCO3- [cytosol] + prostaglandin F2beta [extracellular] <-> GSH [extracellular] + HCO3- [extracellular] + prostaglandin F2beta [cytosol]. HMR_6237, encoded by SLCO2A1. PMID 11076394, 11076396, 14579113. MetaNetX MNXR106229.
- GSH [cytosol] + HCO3- [cytosol] + prostaglandin H2 [extracellular] <-> GSH [extracellular] + HCO3- [extracellular] + prostaglandin H2 [cytosol]. HMR_6239, encoded by SLCO2A1. PMID 11076394, 11076396, 14579113. MetaNetX MNXR106231.
- GSH [cytosol] + HCO3- [cytosol] + prostaglandin I2 [extracellular] <-> GSH [extracellular] + HCO3- [extracellular] + prostaglandin I2 [cytosol]. HMR_6240, encoded by SLCO2A1. PMID 11076394, 11076396, 14579113. MetaNetX MNXR106232.
- GSH [cytosol] + HCO3- [cytosol] + 10-HETE [extracellular] <-> 10-HETE [cytosol] + GSH [extracellular] + HCO3- [extracellular]. Resistance-Nodulation-Cell Division (Rnd) Tcdb:2.A.60.1.2, encoded by SLCO2A1. PMID 11076394, 11076396, 14579113. MetaNetX MNXR106212.
- 10-HETE [cytosol] <-> 10-HETE [extracellular]. Transport of W-Hydroxyl Arachidonic Acid, Diffusion, no gene assigned.
- chloride [cytosol] + H+ [cytosol] + HCO3- [extracellular] + Na+ [extracellular] <-> chloride [extracellular] + H+ [extracellular] + HCO3- [cytosol] + Na+ [cytosol]. Bicarbonate Transport (HCl/ (Hcl/NaHCO3 Exchange), encoded by SLC4A8 or SLC4A10. PMID 14722772. MetaNetX MNXR101904.
- chloride [extracellular] + 2 formate [cytosol] -> chloride [cytosol] + 2 formate [extracellular]. HMR_6529, encoded by SLC26A4.
- chloride [extracellular] + 2 Na+ [extracellular] + 3-ureidopropionate [extracellular] <-> 3-ureidopropionate [cytosol] + chloride [cytosol] + 2 Na+ [cytosol]. Transport of 3-Ureidopropionate, no gene assigned.
- H+ [extracellular] + 3-ureidopropionate [extracellular] <-> 3-ureidopropionate [cytosol] + H+ [cytosol]. Transport of 3-Ureidopropionate, no gene assigned.
- 3-ureidopropionate [extracellular] <-> 3-ureidopropionate [cytosol]. Transport of 3-Ureidopropionate, no gene assigned.
- betaine [extracellular] + chloride [extracellular] + Na+ [extracellular] <-> betaine [cytosol] + chloride [cytosol] + Na+ [cytosol]. Betaine Transport by Bgt, encoded by SLC6A12.
- betaine [cytosol] <-> betaine [mitochondria]. HMR_8890, no gene assigned. MetaNetX MNXR100317.
- 4-aminobutyrate [extracellular] + chloride [extracellular] + Na+ [extracellular] <-> 4-aminobutyrate [cytosol] + chloride [cytosol] + Na+ [cytosol]. GABA Transport by Bgt, encoded by SLC6A12.
- 4-aminobutyrate [cytosol] <-> 4-aminobutyrate [mitochondria]. HMR_4692, no gene assigned. MetaNetX MNXR94993.
- chloride [extracellular] + malonate [cytosol] <-> chloride [cytosol] + malonate [extracellular]. Malonate Transport, Antiport with Chloride, no gene assigned. PMID 3627105.

Subsystem: Transport reactions